One subsystem of SRR9219897.asm1 (Gibbons-Lab/2021_microbiome_course_data), a genome-scale metabolic model of an organism or community that the file does not name: 4 reactions and 2 genes.
The model file names no subsystems; reactions are grouped by the subsystem or pathway that their identifiers have in BiGG, VMH, KEGG or MetaCyc, so a group may be only a fragment of its pathway.

reaction | equation | compartment | EC | gene rule | PMID
APAT_1 | ATP + Propionate (n-C3:0) <=> Propionyladenylate + Diphosphate | cytosol | - | k141_621_6 | -
PACPT_1 | Coenzyme A + Propionyladenylate <=> AMP + Propanoyl-CoA | cytosol | - | k141_621_6 | -
Propionyl-CoA carboxylase | ATP + Bicarbonate + Propanoyl-CoA => ADP + H+ + (S)-Methylmalonyl-CoA + Phosphate | cytosol | 6.4.1.3 | k141_241_34 | -
(S)-Methylmalonate semialdehyde:NAD+ oxidoreductase (CoA-propanoylating) | Coenzyme A + (S)-Methylmalonate semialdehyde + Nicotinamide adenine dinucleotide => CO2 + Nicotinamide adenine dinucleotide - reduced + Propanoyl-CoA | cytosol | 1.2.1.27 | - | -

Genes: k141_621_6, k141_241_34

Subsystem: Propanoate metabolism